reduced_model_ZeLa_P6_Bio144 (LewisLabUCSD/iCHO3K): VITAMIN B6 METABOLISM
Organism: an organism or community that the file does not name
10 reactions and 5 genes.

reaction | equation | compartment | EC | gene rule | PMID
HYPOE: hypothetical enyme | h2o + pyridoxamine 5'-phosphate → phosphate + pyridoxamine | cytosol | 3.1.3.74 | Phospho2 or Pdxp | -
PYDAMK: pyridoxamine kinase | atp c10h12n5o13p3 + pyridoxamine → proton + adp c10h12n5o10p2 + pyridoxamine 5'-phosphate | cytosol | 2.7.1.35 | Pdxk or LOC100751202 | -
PYAM5POr: pyridoxamine 5'-phosphate oxidase | h2o + o2 + pyridoxamine 5'-phosphate ⇌ ammonium + hydrogen peroxide + pyridoxal 5'-phosphate | cytosol | - | Pnpo | -
PDX5PO: pyridoxine 5'-phosphate oxidase | o2 + pyridoxine 5'-phosphate ⇌ hydrogen peroxide + pyridoxal 5'-phosphate | cytosol | - | Pnpo | -
PYDXPP: Pyridoxal 5-phosphate phosphatase | h2o + pyridoxal 5'-phosphate → phosphate + pyridoxal | cytosol | 3.1.3.74 | Phospho2 or Pdxp | -
PYDXK: pyridoxal kinase | atp c10h12n5o13p3 + pyridoxal → proton + adp c10h12n5o10p2 + pyridoxal 5'-phosphate | cytosol | 2.7.1.35 | Pdxk or LOC100751202 | -
r0388: 4-Methyl-2-oxopentanoate:lipoamide oxidoreductase(decarboxylating and acceptor-2-methylpropanoylating) | h2o + o2 + pyridoxamine → ammonium + hydrogen peroxide + pyridoxal | cytosol | - | Pnpo | -
PDXPP: Pyridoxine 5-phosphate phosphatase | h2o + pyridoxine 5'-phosphate → phosphate + pyridoxine | cytosol | 3.1.3.74 | Phospho2 or Pdxp | -
PYDXNK: pyridoxine kinase | atp c10h12n5o13p3 + pyridoxine → proton + adp c10h12n5o10p2 + pyridoxine 5'-phosphate | cytosol | 2.7.1.35 | Pdxk or LOC100751202 | -
r0389: pyridoxine oxidase | o2 + pyridoxine → hydrogen peroxide + pyridoxal | cytosol | - | Pnpo | -